One subsystem of CP015225 (sDiegoMart/coralme), a genome-scale metabolic model of an organism or community that the file does not name: 11 reactions and 16 genes.
The model file names no subsystems; reactions are grouped by the subsystem or pathway that their identifiers have in BiGG, VMH, KEGG or MetaCyc, so a group may be only a fragment of its pathway.

- NADPH + 2 Flavodoxin semi oxidized → H+ + NADP+ + 2 Flavodoxin reduced in the cytosol. Flavodoxin reductase (NADPH) (EC 1.18.1.2), encoded by G_PA14_20140 [TK06_14950] and G_PA14_19660 [TK06_26350]. MetaNetX MNXR99599.
- O2 + NADH + Ornithine → H2O + NAD+ + N5 hydroxyL ornithine in the cytosol. L ornithine 5 monooxygenase (EC 1.13.12.-), encoded by G_PA14_33810 [TK06_00105].
- Ferribactin Pputida KT2440 specific → Pyoverdine precursor I in the periplasm. Pyoverdine maduration I, encoded by G_PA14_33720 [TK06_00050] and G_PA14_33710 [TK06_00045] and G_PA14_33740 [TK06_00060].
- Pyoverdine precursor I → Pyoverdine P putida specific in the periplasm. Pyoverdine maduration 2, encoded by G_PA14_33730 [TK06_00055].
- ATP [cytosol] + H2O [cytosol] + Pyoverdine P putida specific [periplasm] → ADP [cytosol] + Phosphate [cytosol] + H+ [cytosol] + Pyoverdine P putida specific [extracellular space]. Pyoverdine export system (EC 3.6.3.-), encoded by G_PA14_33750 [TK06_00085] and G_PA14_33770 [TK06_00095] and G_PA14_33760 [TK06_00090].
- H+ + NADP+ + 2 Ferredoxin oxided form 2Fe 2S ⇌ NADPH + 2 Ferredoxin oxided form 2Fe 2S in the cytosol. Ferredoxin oxidoreductase (EC 1.18.1.2), encoded by G_PA14_14800 [TK06_15915] and G_PA14_61060 [TK06_25295].
- H+ + NAD+ + 2 Ferredoxin oxided form 2Fe 2S ⇌ NADH + 2 Ferredoxin oxided form 2Fe 2S in the cytosol. Ferredoxin oxidoreductase (EC 1.18.1.2), encoded by G_PA14_14800 [TK06_15915] and G_PA14_61060 [TK06_25295].
- ATP [cytosol] + H2O [cytosol] + Fe(III)dicitrate [periplasm] → ADP [cytosol] + Phosphate [cytosol] + H+ [cytosol] + Fe(III)dicitrate [cytosol]. Iron transport from ferric dicitrate via ABC system  periplasm (EC 3.6.3.34), encoded by G_PA14_26360 [TK06_17760] and G_PA14_26400 [TK06_17750] and G_PA14_26390 [TK06_17755].
- 2 Citrate + Fe3+ ⇌ Fe(III)dicitrate in the cytosol. Ferric dicitrate chelation, encoded by G_PA_s0001 [PA_s0001].
- Ferredoxin oxided form 2Fe 2S + Fe(III)dicitrate → 2 Citrate + Fe2+ + Ferredoxin oxided form 2Fe 2S in the cytosol. Ferric dicitrate reductase  frxr 22 (EC 1.18.1.2), encoded by G_PA14_14800 [TK06_15915] and G_PA14_61060 [TK06_25295].
- Reduced FMN + 2 Fe(III)dicitrate → 2 H+ + 4 Citrate + FMN + 2 Fe2+ in the cytosol. Ferric dicitrate reductase  fmn (EC 1.18.1.2), encoded by G_PA14_20140 [TK06_14950] or G_PA14_61060 [TK06_25295].

Subsystem: Iron uptake and metabolism